One subsystem of blankName (saracardoso/Metabolic_Models), a genome-scale metabolic model of Homo sapiens: 52 reactions and 48 genes.

1. MAR03747, EC 2.6.1.42
   AKG + valine -> 3-methyl-2-oxobutyrate + glutamate  (cytosol)
   Genes: BCAT1
   KEGG R01214; MetaNetX MNXR96230

2. Formation of 2-Hydroxy-Isovalerate, EC 1.1.1.27
   3-methyl-2-oxobutyrate + H+ + NADH <-> NAD+ + 2-Hydroxy-Isovalerate  (cytosol)
   Genes: (LDHB and LDHA) or LDHB or LDHA or UEVLD or LDHC or LDHAL6A or LDHAL6B
   Evidence: PMID 1429566

3. MAR03777, EC 2.6.1.42
   AKG + isoleucine -> 2-oxo-3-methylvalerate + glutamate  (cytosol)
   Genes: BCAT1
   KEGG R01090; MetaNetX MNXR96228

4. Formation of 2-Hydroxy-3-Methyl-Valerate, EC 1.1.1.27
   2-oxo-3-methylvalerate + H+ + NADH <-> NAD+ + 2-Hydroxy-3-Methyl-Valerate  (cytosol)
   Genes: (LDHB and LDHA) or LDHB or LDHA or UEVLD or LDHC or LDHAL6A or LDHAL6B
   Evidence: PMID 1429566

5. MAR04797, EC 1.2.1.3
   2-methyl-3-oxopropanoate + H2O + NAD+ -> 2 H+ + methylmalonate + NADH  (cytosol)
   Genes: ALDH3A2 or ALDH2 or ALDH1B1 or ALDH9A1 or ALDH7A1
   Evidence: PMID 10947204, 10989432, 1527093, 16683190, 8120000, 8155713, 8634152, 9787093
   KEGG R03869; MetaNetX MNXR105358, MNXR95762 Closed in the default model.

6. MAR06923, EC 2.6.1.42, 2.6.1.6
   AKG + leucine -> 4-methyl-2-oxopentanoate + glutamate  (cytosol)
   Genes: BCAT1
   KEGG R01090; MetaNetX MNXR96229

7. MAR06924, EC 1.13.11.-
   4-methyl-2-oxopentanoate + O2 -> beta-hydroxy-beta-methylbutyrate + CO2  (cytosol)
   Genes: ALOXE3 or ALOX12B or IDO2
   Evidence: PMID 11027593, 11027593, 11027593, 11027593
   MetaNetX MNXR103504

8. MAR03769, EC 1.3.8.4
   3-methylcrotonyl-CoA + ubiquinol <-> isovaleryl-CoA + ubiquinone  (mitochondria)
   Genes: IVD
   Evidence: PMID 3597357, 9214289
   KEGG R04095; MetaNetX MNXR95318

9. MAR03773, EC 6.4.1.4
   3-methylcrotonyl-CoA + ATP + HCO3- -> 3-methylglutaconyl-CoA + ADP + H+ + Pi  (mitochondria)
   Genes: MCCC1 and MCCC2
   Evidence: PMID 11401427
   KEGG R04138; MetaNetX MNXR101411

10. MAR03775, EC 4.2.1.18
   3-methylglutaconyl-CoA + H2O <-> HMG-CoA  (mitochondria)
   Genes: AUH
   Evidence: PMID 3071703
   KEGG R02085; MetaNetX MNXR101513, MNXR107307

11. Formation of 3-Methyl-Glutaconate
   3-methylglutaconyl-CoA + H2O -> CoA + H+ + 3-Methyl-Glutaconate  (mitochondria)
   Evidence: PMID 7603789 Closed in the default model.

12. MAR03790, EC 1.2.3.1
   2-methyl-3-oxopropanoate + H2O + O2 -> H+ + H2O2 + methylmalonate  (cytosol)
   Genes: AOX1
   Evidence: PMID 11569919, 16143537
   KEGG R03871; MetaNetX MNXR105359, MNXR108490 Closed in the default model.

13. Glycine N-Acyltransferase, Phenylacetate, EC 2.3.1.13
   glycine + phenylacetyl-CoA -> CoA + H+ + Phenylacetylglycine_phacgly  (cytosol) Closed in the default model.

14. Formation of 3-Hydroxy-3-Methyl-Glutarate
   H2O + HMG-CoA -> CoA + H+ + 3-Hydroxy-3-Methyl-Glutarate  (cytosol)
   Evidence: PMID 11755680, 20470824

15. Formation of 3-Methyl-Glutarate
   H+ + NADPH + 3-Methyl-Glutaconate -> NADP+ + 3-Methyl-Glutarate  (cytosol)
   Evidence: PMID 20882351, 21050883 Closed in the default model.

16. Formation of 3-Hydroxy-Isovalerate
   H2O + 3-Hydroxyisovaleryl Coenzyme A -> CoA + H+ + 3-Hydroxyisovaleric Acid  (mitochondria)
   Evidence: PMID 4684367, 7116632 Closed in the default model.

17. MAR03206, EC 2.3.1.16
   2-methylacetoacetyl-CoA + CoA -> acetyl-CoA + propanoyl-CoA  (mitochondria)
   Genes: HADHA and HADHB and ACAA2
   Evidence: PMID 10064897, 1121274, 15043762, 2575092, 6378901, 7958339
   KEGG R00927; MetaNetX MNXR95195

18. Acetylation of Isoleucine
   acetyl-CoA + isoleucine -> CoA + H+ + Acetyl Isoleucine (Chemspider Id: 9964364)  (mitochondria)
   Evidence: PMID 24816252 Closed in the default model.

19. Acetylation of Leucine
   acetyl-CoA + leucine -> CoA + H+ + N-Acetylleucine  (mitochondria)
   Evidence: PMID 24816252 Closed in the default model.

20. MAR03208, EC 6.4.1.3
   ATP + HCO3- + propanoyl-CoA -> ADP + H+ + methylmalonyl-CoA + Pi  (mitochondria)
   Genes: PCCB and PCCA
   Evidence: PMID 2740237, 6765947
   Rhea 43661, 43660; KEGG R01859; MetaNetX MNXR103100

21. MAR03213, EC 5.1.99.1
   methylmalonyl-CoA -> (R)-methylmalonyl-CoA  (mitochondria)
   Genes: MCEE
   Evidence: PMID 11481338, 2862845, 3071715, 13934211, 11481338
   Rhea 20555, 20553; KEGG R02765; MetaNetX MNXR101657

22. MAR03215, EC 5.4.99.2
   (R)-methylmalonyl-CoA -> succinyl-CoA  (mitochondria)
   Genes: MMUT
   Evidence: PMID 2453061, 6124211, 9285782
   Rhea 22889, 22888; KEGG R00833; MetaNetX MNXR101661

23. MAR08787, EC 4.1.1.9
   H+ + methylmalonyl-CoA -> CO2 + propanoyl-CoA  (mitochondria)
   Genes: MLYCD
   KEGG R00923; MetaNetX MNXR101656

24. MAR03211, EC 1.3.8.7
   propanoyl-CoA + ubiquinone -> acrylyl-CoA + ubiquinol  (mitochondria)
   Genes: ACADM
   Evidence: PMID 10502673, 3597357, 4062874
   KEGG R00924; MetaNetX MNXR103101

25. MAR03796, EC 6.2.1.1, 6.2.1.17
   AMP + H+ + propanoyl-CoA -> CoA + propinol adenylate  (mitochondria)
   Genes: ACSS3 or ACSS2 or ACSS1
   Evidence: PMID 10843999, 1924964, 2009071, 2884217, 7341659
   KEGG R00926; MetaNetX MNXR105315, MNXR106754 Closed in the default model.

26. (S)-Methylmalonyl Coenzyme A Hydrolase, EC 3.1.2.17
   H2O + methylmalonyl-CoA -> CoA + H+ + methylmalonate  (mitochondria)
   Evidence: PMID 3071714, 6885824
   MetaNetX MNXR105351 Closed in the default model.

27. MAR03763, EC 3.1.2.17, 1.2.1.18
   CoA + H+ + methylmalonate -> (R)-methylmalonyl-CoA + H2O  (mitochondria)
   Genes: ALDH6A1
   Evidence: PMID 3071714, 6885824
   KEGG R02764; MetaNetX MNXR105351

28. MAR03744, EC 2.6.1.42
   AKG + valine -> 3-methyl-2-oxobutyrate + glutamate  (mitochondria)
   Genes: BCAT2
   Evidence: PMID 12234469, 12504794, 8938168, 9681479, 974100
   KEGG R01214; MetaNetX MNXR96230

29. MAR03748, EC 1.2.1.25
   3-methyl-2-oxobutyrate + CoA + NAD+ -> CO2 + isobutyryl-CoA + NADH  (mitochondria)
   Genes: BCKDHB and TMEM91 and BCKDHA
   KEGG R01210; MetaNetX MNXR102173, MNXR107999

30. MAR06417, EC 2.3.1.168
   CoA + S-(2-methylpropanoyl)-dihydrolipoamide <-> dihydrolipoamide + isobutyryl-CoA  (mitochondria)
   Genes: DBT
   Evidence: PMID 9665099, 2699399, 9665099, 2699399
   KEGG R02662; MetaNetX MNXR107649, MNXR97451

31. MAR03751, EC 1.3.8.1, 1.3.99.12
   isobutyryl-CoA + ubiquinone -> methacrylyl-CoA + ubiquinol  (mitochondria)
   Genes: ACADS or ACADSB
   Evidence: PMID 12855692, 6401712, 6874697, 3597357
   KEGG R02660

32. MAR03753, EC 4.2.1.17
   H2O + methacrylyl-CoA -> 3-hydroxyisobutyryl-CoA  (mitochondria)
   Genes: HADHA and EHHADH and ECHS1
   Evidence: PMID 10671535, 12467702
   KEGG R04224; MetaNetX MNXR97885

33. MAR03755, EC 3.1.2.4
   3-hydroxyisobutyryl-CoA + H2O -> 3-hydroxyisobutyrate + CoA + H+  (mitochondria)
   Genes: HIBCH
   Evidence: PMID 11580916, 8188708
   KEGG R03352; MetaNetX MNXR108112

34. MAR03757, EC 1.1.1.31, 1.1.1.35
   3-hydroxyisobutyrate + NAD+ -> 2-methyl-3-oxopropanoate + H+ + NADH  (mitochondria)
   Genes: HSD17B10 or HIBADH or HADH
   Evidence: PMID 10329704, 10989433, 16466957, 16794601, 6773478, 8313870, 8687463
   KEGG R02047; MetaNetX MNXR100634

35. MAR03761, EC 1.2.1.18
   2-methyl-3-oxopropanoate + CoA + NAD+ -> (R)-methylmalonyl-CoA + H+ + NADH  (mitochondria)
   Genes: ALDH6A1
   Evidence: PMID 10989432, 2768248
   KEGG R03381; MetaNetX MNXR101668, MNXR108132

36. MAR03795, EC 1.2.1.27
   2-methyl-3-oxopropanoate + CoA + NAD+ -> CO2 + NADH + propanoyl-CoA  (mitochondria)
   Genes: ALDH6A1
   Evidence: PMID 10989432, 1527093, 2768248, 8120000
   KEGG R00922; MetaNetX MNXR101662

37. MAR08088, EC 2.6.1.22
   2-methyl-3-oxopropanoate + glutamate <-> AKG + L-3-amino-isobutanoate  (mitochondria)
   Genes: ABAT
   KEGG R04188; MetaNetX MNXR108721, MNXR94851

38. MAR03778, EC 2.6.1.42
   AKG + isoleucine -> 2-oxo-3-methylvalerate + glutamate  (mitochondria)
   Genes: BCAT2
   Evidence: PMID 12234469, 12504794, 8938168, 9681479, 974100
   KEGG R01090; MetaNetX MNXR96228, MNXR96229

39. MAR06419, EC 1.2.4.4
   2-oxo-3-methylvalerate + H+ + lipoamide -> CO2 + S-(2-methylbutanoyl)-dihydrolipoamide  (mitochondria)
   Genes: BCKDHB and TMEM91 and BCKDHA
   Evidence: PMID 11839747, 12387880, 15576032
   KEGG R04225; MetaNetX MNXR108745, MNXR94911

40. MAR06420, EC 2.3.1.168
   CoA + S-(2-methylbutanoyl)-dihydrolipoamide -> 2-methylbutyryl-CoA + dihydrolipoamide  (mitochondria)
   Genes: DBT
   Evidence: PMID 1943690
   KEGG R03174; MetaNetX MNXR108002, MNXR97450

41. MAR03783, EC 1.3.8.1, 1.3.99.12
   2-methylbutyryl-CoA + ubiquinone <-> tiglyl-CoA + ubiquinol  (mitochondria)
   Genes: ACADS or ACADSB
   Evidence: PMID 6401712
   KEGG R03172; MetaNetX MNXR108000

42. MAR03785, EC 4.2.1.17
   H2O + tiglyl-CoA -> (S)-3-hydroxy-2-methylbutyryl-CoA  (mitochondria)
   Genes: HADHA and EHHADH and ECHS1
   Evidence: PMID 10671535, 12467702
   KEGG R04204; MetaNetX MNXR97894

43. MAR03823, EC 1.1.1.178, 1.1.1.35
   (S)-3-hydroxy-2-methylbutyryl-CoA + NAD+ <-> 2-methylacetoacetyl-CoA + H+ + NADH  (mitochondria)
   Genes: HSD17B10 or HADH
   Evidence: PMID 10329704, 7639524, 8687463
   KEGG R04203; MetaNetX MNXR100550

44. Formation of 2-Methyl-3-Hydroxy-Butyrate
   (S)-3-hydroxy-2-methylbutyryl-CoA + H2O -> CoA + H+ + 2-Methyl-3-Hydroxy-Butyrate  (mitochondria)
   Evidence: PMID 10755375, 1861461, 8487503 Closed in the default model.

45. MAR03780, EC 1.2.1.25
   2-oxo-3-methylvalerate + CoA + NAD+ -> 2-methylbutyryl-CoA + CO2 + NADH  (mitochondria)
   Genes: BCKDHB and TMEM91 and BCKDHA
   KEGG R03171; MetaNetX MNXR102174, MNXR107999

46. MAR03792, EC 2.6.1.22, 2.6.1.40
   2-methyl-3-oxopropanoate + glutamate <-> AKG + D-3-amino-isobutanoate  (mitochondria)
   Genes: AGXT2 or ABAT
   Evidence: PMID 5773299
   KEGG R02048; MetaNetX MNXR105346

47. MAR03765, EC 2.6.1.42, 2.6.1.6
   AKG + leucine -> 4-methyl-2-oxopentanoate + glutamate  (mitochondria)
   Genes: BCAT2
   Evidence: PMID 12234469, 12504794, 8938168, 9681479, 974100
   KEGG R01090; MetaNetX MNXR96229

48. MAR06421, EC 1.2.4.4
   4-methyl-2-oxopentanoate + H+ + lipoamide -> CO2 + S-(3-methylbutanoyl)-dihydrolipoamide  (mitochondria)
   Genes: BCKDHB and TMEM91 and BCKDHA
   Evidence: PMID 11839747, 12387880, 15576032
   KEGG R01702; MetaNetX MNXR107132, MNXR95029

49. MAR06422, EC 2.3.1.168
   CoA + S-(3-methylbutanoyl)-dihydrolipoamide -> dihydrolipoamide + isovaleryl-CoA  (mitochondria)
   Genes: DBT
   Evidence: PMID 1943690
   KEGG R04097; MetaNetX MNXR108654, MNXR97452

50. MAR03767, EC 1.2.1.25
   4-methyl-2-oxopentanoate + CoA + NAD+ -> CO2 + isovaleryl-CoA + NADH  (mitochondria)
   Genes: BCKDHB and TMEM91 and BCKDHA
   KEGG R01651; MetaNetX MNXR102172, MNXR107999

51. MAR03759, EC 1.2.1.3, 1.2.3.1
   2-methyl-3-oxopropanoate + H2O + NAD+ -> 2 H+ + methylmalonate + NADH  (mitochondria)
   Genes: ALDH3A2 or ALDH2 or ALDH1B1 or AOX1 or ALDH9A1 or ALDH7A1
   Evidence: PMID 10947204, 10989432, 1527093, 16683190, 8120000, 8155713, 8634152, 9787093
   KEGG R03869; MetaNetX MNXR105358, MNXR95762 Closed in the default model.

52. MAR06416, EC 1.2.4.4
   3-methyl-2-oxobutyrate + H+ + lipoamide -> CO2 + S-(2-methylpropanoyl)-dihydrolipoamide  (mitochondria)
   Genes: BCKDHB and TMEM91 and BCKDHA
   Evidence: PMID 11839747, 12387880, 15576032
   KEGG R01701; MetaNetX MNXR107131, MNXR94910

Subsystem: Valine, leucine, and isoleucine metabolism